One subsystem of AGORA2 Escherichia coli 2 3916, a genome-scale metabolic model of Escherichia coli 2 3916, version 2.01: 44 reactions and 65 genes.

- 1-Pyrroline-4-hydroxy-2-carboxylate + H2O + H+ ⇌ 2,5-Dioxopentanoate + Ammonium in the cytosol. 1-Pyrroline-4-hydroxy-2-carboxylate aminohydrolase (decyclizing) (EC 3.5.4.22), encoded by EC23916_RS07470.
- 5-Deoxyadenosine + H2O → 5-deoxyribose + Adenine in the cytosol. 5-deoxyadenosine nuclosidase, no gene assigned.
- trans-Aconitate + S-Adenosyl-L-methionine → E-3-carboxy-2-pentenedioate 6-methyl ester + S-Adenosyl-L-homocysteine in the cytosol. Trans-aconitate methyltransferase (EC 2.1.1.144), encoded by WP_001286597.1 or EC23916_RS10345.
- S-Adenosyl-L-methionine + [Myeline basic protein] L-arginine ⇌ S-Adenosyl-L-homocysteine + H+ + [Myeline basic protein] N(omega)-methyl-L-arginine in the cytosol. S-Adenosyl-L-methionine:[myelin-basic-protein]-arginine N-omega methyltransferase, encoded by WP_000096007.1.
- N(2)-acetyl-L-ornithine + 2-Oxoglutarate ⇌ 2-acetamido-5-oxopentanoate + L-glutamate in the cytosol. acetylornithine transaminase (EC 2.6.1.11), encoded by 869688.5.5779_7.peg.
- ATP + L-glutamate → ADP + L-Glutamate 5-phosphate in the cytosol. glutamate 5-kinase (EC 2.7.2.11), encoded by 869688.5.1270.peg.
- L-Glutamate 5-phosphate + H+ + NADPH ⇌ L-Glutamate 5-semialdehyde + NADP+ + phosphate in the cytosol. Glutamate-5-semialdehyde dehydrogenase, reversible (EC 1.2.1.41), encoded by EC23916_RS06820.
- N(2)-acetyl-L-ornithine + L-glutamate ⇌ N-acetyl-L-glutamate(2-) + Ornithine in the cytosol. ornithine transacetylase (EC 2.3.1.35), encoded by 869688.5.5778.peg.
- N-acetyl-L-glutamate(2-) + ATP → N-acetyl-L-gamma-glutamyl phosphate(3-) + ADP in the cytosol. acetylglutamate kinase (EC 2.7.2.8), encoded by (WP_001295507.1 or EC23916_RS30050) or (EC23916_RS30050 or WP_001295507.1).
- 4-Aminobutanoate + L-arginine ⇌ 4-Guanidinobutanoate + Ornithine in the cytosol. L-Arginine:glycine amidinotransferase, encoded by EC23916_RS28405 or EC23916_RS14300 or EC23916_RS29985 or EC23916_RS21670 or WP_000130189.1 or EC23916_RS13400.
- 4-Guanidinobutanoate + H2O ⇌ 4-Aminobutanoate + Urea in the cytosol. 4-Guanidinobutanoate amidinohydrolase, encoded by WP_001301240.1 or EC23916_RS07100.
- S-Adenosyl-L-methionine + H+ → S-Adenosylmethioninamine + CO2 in the cytosol. Adenosylmethionine Decarboxylase (EC 4.1.1.50), encoded by EC23916_RS22240.
- Allophanate + H2O + 3 H+ → 2 CO2 + 2 Ammonium in the cytosol. allophanate hydrolase (EC 3.5.1.54), encoded by WP_000912724.1 or (EC23916_RS23215 and EC23916_RS23210).
- 4-Guanidinobutanamide + H2O → 4-Guanidinobutanoate + Ammonium in the cytosol. amidase (EC 3.5.1.4), encoded by EC23916_RS06700.
- H2O + 2-Phenylacetamide → Ammonium + phenylacetate in the cytosol. amidase (EC 3.5.1.4), encoded by EC23916_RS06700.
- Acetamide + H2O → Acetate + Ammonium in the cytosol. amidase (EC 3.5.1.4), encoded by EC23916_RS06700.
- Acrylamide + H2O → acrylate + Ammonium in the cytosol. amidase (EC 3.5.1.4), encoded by EC23916_RS06700.
- L-arginine + H+ → agmatinium(2+) + CO2 in the cytosol. arginine decarboxylase (EC 4.1.1.19), encoded by EC23916_RS09330 or EC23916_RS17625 or (WP_000978651.1 or WP_032340743.1).
- agmatinium(2+) + H2O → Putrescine + Urea in the cytosol. agmatinase (EC 3.5.3.11), encoded by EC23916_RS17620 or WP_000105566.1.
- Putrescine + Spermidine ⇌ trimethylenediaminium + Homospermidine in the cytosol. Spermidine:putrescine 4-aminobutyltransferase, encoded by WP_001295694.1 or EC23916_RS29940.
- 2 Putrescine ⇌ Homospermidine + Ammonium in the cytosol. Putrescine:putrescine 4-aminobutyltransferase (ammonia-forming), encoded by WP_001295694.1 or EC23916_RS29940.
- 2-Oxoglutarate + Putrescine → 4-Aminobutanal + L-glutamate in the cytosol. Putrescine Transaminase (EC 2.6.1.29), encoded by EC23916_RS24150 or WP_001301395.1.
- L-arginine ⇌ D-arginine in the cytosol. Arginine racemase, encoded by EC23916_RS23910 or EC23916_RS29450.
- L-arginine + Succinyl-CoA → CoA + H+ + N2-Succinyl-L-arginine in the cytosol. Arginine succinyltransferase (EC 2.3.1.109), encoded by EC23916_RS11365 or WP_000989419.1.
- 2 H2O + 2 H+ + N2-Succinyl-L-arginine → CO2 + 2 Ammonium + N2-Succinyl-L-ornithine in the cytosol. Succinylarginine dihydrolase (EC 2.6.1.69), encoded by EC23916_RS11355 or WP_000994973.1.
- 2-Oxoglutarate + N2-Succinyl-L-ornithine → L-glutamate + N2-Succinyl-L-glutamate 5-semialdehyde in the cytosol. Succinylornithine transaminase (EC 2.6.1.81), encoded by EC23916_RS11370.
- H2O + NAD+ + N2-Succinyl-L-glutamate 5-semialdehyde → 2 H+ + NADH + N2-Succinyl-L-glutamate in the cytosol. Succinylglutamic semialdehyde dehydrogenase (EC 1.2.1.71), encoded by EC23916_RS11360.
- H2O + N2-Succinyl-L-glutamate → L-glutamate + Succinate in the cytosol. Succinylglutamate desuccinylase (EC 3.5.1.96), encoded by (EC23916_RS11350 or WP_000368506.1) or (EC23916_RS11350 or WP_000368506.1).
- ATP + CO2 + Ammonium → ADP + Carbamoyl phosphate + 2 H+ in the cytosol. Carbamate kinase, encoded by EC23916_RS08000 or EC23916_RS07035 or WP_000855388.1.
- N(2)-acetyl-L-ornithine + Carbamoyl phosphate → N-Acetyl-L-citrulline + phosphate in the cytosol. N-acetylornithine carbamoyltransferase (EC 2.1.3.9), encoded by EC23916_RS14305 or EC23916_RS17610 or WP_000098614.1 or WP_000087280.1.
- creatinine + H2O + H+ ⇌ N-Methylhydantoin + Ammonium in the cytosol. Creatinine iminohydrolase, encoded by WP_001176298.1 or EC23916_RS18830.
- 2-Oxoglutarate + erythro-4-hydroxy-L-glutamate(1-) → 4-hydroxy-2-oxoglutarate(2-) + L-glutamate in the cytosol. L-Erythro-4-Hydroxyglutamate:2-Oxoglutarate Aminotransferase (EC 2.6.1.1), encoded by WP_000462687.1 or EC23916_RS12705.
- 4-hydroxy-2-oxoglutarate(2-) ⇌ glyoxylate + Pyruvate in the cytosol. 2-dehydro-3-deoxy-phosphogluconate aldolase (EC 4.1.2.14), encoded by (EC23916_RS11935 and EC23916_RS11935) or EC23916_RS11935.
- gamma-glutamyl-gamma-butyraldehyde + H2O + NADP+ ⇌ gamma-glutamyl-gamma aminobutyric acid + 2 H+ + NADPH in the cytosol. gamma-glutamyl-gamma aminobutyric acid dehydrogenase (EC 1.2.1.-), encoded by EC23916_RS18695 or (EC23916_RS25975 or WP_000799956.1).
- gamma-glutamyl-gamma-butyraldehyde + H2O + NAD+ ⇌ gamma-glutamyl-gamma aminobutyric acid + 2 H+ + NADH in the cytosol. Gamma-glutamyl-gamma aminobutyric acid dehydrogenase, NAD (EC 1.2.1.-), encoded by EC23916_RS18695 or (EC23916_RS25975 or WP_000799956.1).
- 5-Methylthioadenosine + H2O → 5-Methylthio-D-ribose + Adenine in the cytosol. methylthioadenosine nucleosidase (EC 3.2.2.16), encoded by EC23916_RS06330 and EC23916_RS06330.
- NADP+ + L-proline ⇌ 1-Pyrroline-5-carboxylate + 2 H+ + NADPH in the cytosol. L-ProlineNADP+ 5-oxidoreductase (EC 1.5.1.2), encoded by WP_001295331.1 or EC23916_RS07325.
- NAD+ + L-proline → 1-Pyrroline-5-carboxylate + 2 H+ + NADH in the cytosol. L-ProlineNAD+ 5-Oxidoreductase (EC 1.5.1.2, 1.5.99.8), encoded by WP_001295331.1 or EC23916_RS07325.
- FAD + L-proline → 1-Pyrroline-5-carboxylate + FADH2 + H+ in the cytosol. Proline Dehydrogenase (EC 1.5.-.-, 1.5.99.8), encoded by EC23916_RS01505.
- trans-4-hydroxy-L-proline + FAD ⇌ L-1-Pyrroline-3-hydroxy-5-carboxylate + FADH2 + H+ in the cytosol. Proline dehydrogenase (trans-4-Hydroxy-L-proline) (EC 1.5.99.8), encoded by EC23916_RS01505.
- Glutathionylspermidine + H2O → Reduced glutathione + Spermidine in the cytosol. Glutathionylspermidine amidase (EC 3.5.1.78), encoded by EC23916_RS05015.
- ATP + Reduced glutathione + Spermidine → ADP + Glutathionylspermidine + H+ + phosphate in the cytosol. Glutathionylspermidine synthetase (EC 6.3.1.8), encoded by EC23916_RS05015.
- Acetyl-CoA + Spermidine → N(1)-acetylspermidinium(2+) + CoA + H+ in the cytosol. Spermidine acetyltransferase (EC 2.3.1.57), encoded by WP_001138581.1 or EC23916_RS10500.
- Acetyl-CoA + Spermidine → CoA + H+ + N(8)-acetylspermidinium(2+) in the cytosol. Spermidine acetyltransferase (N8) (EC 2.3.1.57, 2.6.1.29), encoded by EC23916_RS10500 or WP_001138581.1.

Genes: EC23916_RS07470, WP_001301240.1, EC23916_RS07100, WP_001295507.1, EC23916_RS30050, EC23916_RS14305, EC23916_RS17610, WP_000098614.1, WP_000087280.1, WP_001286597.1, EC23916_RS10345, 869688.5.5779_7.peg, EC23916_RS22240, EC23916_RS17620, WP_000105566.1, WP_000912724.1, EC23916_RS23215, EC23916_RS23210, EC23916_RS06700, EC23916_RS28405, EC23916_RS14300, EC23916_RS29985, EC23916_RS21670, WP_000130189.1, EC23916_RS13400, EC23916_RS09330, EC23916_RS17625, WP_000978651.1, WP_032340743.1, EC23916_RS23910, EC23916_RS29450, EC23916_RS11365, WP_000989419.1, EC23916_RS08000, EC23916_RS07035, WP_000855388.1, WP_001176298.1, EC23916_RS18830, EC23916_RS11935, WP_000462687.1, EC23916_RS12705, EC23916_RS06820, EC23916_RS18695, EC23916_RS25975, WP_000799956.1, 869688.5.1270.peg, EC23916_RS05015, WP_000096007.1, EC23916_RS06330, 869688.5.5778.peg, WP_001295331.1, EC23916_RS07325, EC23916_RS01505, WP_001295694.1, EC23916_RS29940, EC23916_RS24150, WP_001301395.1, EC23916_RS11355, WP_000994973.1, EC23916_RS11350, WP_000368506.1, EC23916_RS11360, EC23916_RS11370, WP_001138581.1, EC23916_RS10500

Subsystem: Arginine and proline metabolism